eco_can_v1 (matthewmoore1/Limonene-Project): Reactions with no subsystem
Organism: Escherichia coli str. K-12 substr. MG1655
20 reactions and 20 genes.

1. E. coli biomass objective function (iJO1366) - core - with 53.95 GAM estimate (Ec_biomass_iJO1366_core_53p95M)
   0.000223 10-Formyltetrahydrofolate [cytoplasm] + 2.6e-05 [2Fe-2S] iron-sulfur cluster [cytoplasm] + 0.000223 2-Octaprenyl-6-hydroxyphenol [cytoplasm] + 0.00026 [4Fe-4S] iron-sulfur cluster [cytoplasm] + 0.513689 L-Alanine [cytoplasm] + 0.000223 S-Adenosyl-L-methionine [cytoplasm] + 0.295792 L-Arginine [cytoplasm] + 0.241055 L-Asparagine [cytoplasm] + 0.241055 L-Aspartate [cytoplasm] + 54.1248 ATP [cytoplasm] + 0.000122 bis-molybdopterin guanine dinucleotide [cytoplasm] + 2e-06 Biotin [cytoplasm] + 0.005205 Calcium [cytoplasm] + 0.005205 Chloride [cytoplasm] + 0.000576 CoA [cytoplasm] + 2.5e-05 Co2+ [cytoplasm] + 0.133508 CTP [cytoplasm] + 0.000709 Cu2+ [cytoplasm] + 0.09158 L-Cysteine [cytoplasm] + 0.026166 dATP [cytoplasm] + 0.027017 dCTP [cytoplasm] + 0.027017 dGTP [cytoplasm] + 0.026166 dTTP [cytoplasm] + 0.000223 FAD [cytoplasm] + 0.006715 Fe2+ [cytoplasm] + 0.007808 Fe3+ [cytoplasm] + 0.26316 L-Glutamine [cytoplasm] + 0.26316 L-Glutamate [cytoplasm] + 0.612638 Glycine [cytoplasm] + 0.215096 GTP [cytoplasm] + 48.6015 H2O [cytoplasm] + 0.094738 L-Histidine [cytoplasm] + 0.290529 L-Isoleucine [cytoplasm] + 0.195193 potassium [cytoplasm] + 0.019456 KDO(2)-lipid IV(A) [extracellular] + 0.450531 L-Leucine [cytoplasm] + 0.343161 L-Lysine [cytoplasm] + 0.153686 L-Methionine [cytoplasm] + 0.008675 magnesium [cytoplasm] + 0.000223 5,10-Methylenetetrahydrofolate [cytoplasm] + 0.000691 Mn2+ [cytoplasm] + 7e-06 Molybdate [cytoplasm] + 0.013894 two disacharide linked murein units, pentapeptide crosslinked tetrapeptide (A2pm->D-ala) (middle of chain) [periplasm] + 0.001831 NAD+ [cytoplasm] + 0.000447 NADP+ [cytoplasm] + 0.013013 Ammonium [cytoplasm] + 0.000323 nickel [cytoplasm] + 0.017868 phosphatidylethanolamine (dihexadecanoyl, n-C16:0) [cytoplasm] + 0.045946 phosphatidylethanolamine (dihexadecanoyl, n-C16:0) [periplasm] + 0.054154 phosphatidylethanolamine (dihexadec-9enoyl, n-C16:1) [cytoplasm] + 0.02106 phosphatidylethanolamine (dihexadec-9enoyl, n-C16:1) [periplasm] + 0.185265 L-Phenylalanine [cytoplasm] + 0.000223 Protoheme [cytoplasm] + 0.221055 L-Proline [cytoplasm] + 0.000223 Pyridoxal 5'-phosphate [cytoplasm] + 0.000223 Riboflavin [cytoplasm] + 0.215792 L-Serine [cytoplasm] + 0.000223 Siroheme [cytoplasm] + 0.004338 Sulfate [cytoplasm] + 0.000223 5,6,7,8-Tetrahydrofolate [cytoplasm] + 0.000223 Thiamine diphosphate [cytoplasm] + 0.253687 L-Threonine [cytoplasm] + 0.056843 L-Tryptophan [cytoplasm] + 0.137896 L-Tyrosine [cytoplasm] + 5.5e-05 Undecaprenyl diphosphate [cytoplasm] + 0.144104 UTP [cytoplasm] + 0.423162 L-Valine [cytoplasm] + 0.000341 Zinc [cytoplasm] -> 53.95 ADP [cytoplasm] + 53.95 H+ [cytoplasm] + 53.9457 Phosphate [cytoplasm] + 0.773903 Diphosphate [cytoplasm]

2. DsbC:glutathione thiotransferase (DSBCGT)
   protein disulfide isomerase II (oxidized) + 2 Reduced glutathione -> protein disulfide isomerase II (reduced) + Oxidized glutathione  (periplasm)
   Genes: dsbC

3. DsbD reductase (DSBDR)
   fused thiol:disulfide interchange protein (oxidized) + Reduced thioredoxin -> fused thiol:disulfide interchange protein (reduced) + Oxidized thioredoxin  (cytoplasm)
   Genes: (dsbD and trxC) or (dsbD and trxA)

4. DsbG:glutathione thiotransferase (DSBGGT)
   periplasmic disulfide isomerase/thiol-disulphide oxidase (oxidized) + 2 Reduced glutathione -> periplasmic disulfide isomerase/thiol-disulphide oxidase (reduced) + Oxidized glutathione  (periplasm)
   Genes: dsbG

5. glutaredoxin reductase (GRXR), EC 1.8.4.2
   glutaredoxin (oxidized) + 2 Reduced glutathione -> glutaredoxin (reduced) + Oxidized glutathione  (cytoplasm)
   Genes: grxB or grxC or grxD or grxA

6. L-Lactate dehydrogenase (ubiquinone) (L__LACD2)
   L-Lactate + Ubiquinone-8 -> Pyruvate + Ubiquinol-8  (cytoplasm)
   Genes: lldD or (ykgE and ykgF and ykgG)

7. L-Lactate dehydrogenase (menaquinone) (L__LACD3)
   L-Lactate + Menaquinone 8 -> Menaquinol 8 + Pyruvate  (cytoplasm)
   Genes: lldD or (ykgE and ykgF and ykgG)

8. E. coli biomass objective function (iJO1366) - WT - with 53.95 GAM estimate (Ec_biomass_iJO1366_WT_53p95M)
   0.000223 10-Formyltetrahydrofolate [cytoplasm] + 0.000223 2-Demethylmenaquinol 8 [cytoplasm] + 2.5e-05 [2Fe-2S] iron-sulfur cluster [cytoplasm] + 0.000248 [4Fe-4S] iron-sulfur cluster [cytoplasm] + 0.000223 5-Methyltetrahydrofolate [cytoplasm] + 0.000279 Acetyl-CoA [cytoplasm] + 0.000223 Adenosylcobalamin [cytoplasm] + 0.499149 L-Alanine [cytoplasm] + 0.000223 S-Adenosyl-L-methionine [cytoplasm] + 0.28742 L-Arginine [cytoplasm] + 0.234232 L-Asparagine [cytoplasm] + 0.234232 L-Aspartate [cytoplasm] + 54.12 ATP [cytoplasm] + 0.000116 bis-molybdopterin guanine dinucleotide [cytoplasm] + 2e-06 Biotin [cytoplasm] + 0.004952 Calcium [cytoplasm] + 0.000223 chorismate [cytoplasm] + 0.004952 Chloride [cytoplasm] + 0.002944 cardiolipin (tetrahexadecanoyl, n-C16:0) [periplasm] + 0.00229 cardiolipin (tetrahexadec-9-enoyl, n-C16:1) [periplasm] + 0.00118 cardiolipin (tetraoctadec-11-enoyl, n-C18:1) [periplasm] + 0.000168 CoA [cytoplasm] + 2.4e-05 Co2+ [cytoplasm] + 0.008151 core oligosaccharide lipid A [extracellular] + 0.129799 CTP [cytoplasm] + 0.000674 Cu2+ [cytoplasm] + 0.088988 L-Cysteine [cytoplasm] + 0.024805 dATP [cytoplasm] + 0.025612 dCTP [cytoplasm] + 0.025612 dGTP [cytoplasm] + 0.024805 dTTP [cytoplasm] + 0.000223 Enterochelin [cytoplasm] + 0.000223 FAD [cytoplasm] + 0.006388 Fe2+ [cytoplasm] + 0.007428 Fe3+ [cytoplasm] + 0.255712 L-Glutamine [cytoplasm] + 0.255712 L-Glutamate [cytoplasm] + 0.595297 Glycine [cytoplasm] + 0.154187 Glycogen [cytoplasm] + 0.000223 Reduced glutathione [cytoplasm] + 0.209121 GTP [cytoplasm] + 48.7529 H2O [cytoplasm] + 0.000223 Heme O [cytoplasm] + 0.092056 L-Histidine [cytoplasm] + 0.282306 L-Isoleucine [cytoplasm] + 0.18569 potassium [cytoplasm] + 0.437778 L-Leucine [cytoplasm] + 3e-06 lipoate (protein bound) [cytoplasm] + 0.333448 L-Lysine [cytoplasm] + 3.1e-05 Malonyl-CoA [cytoplasm] + 0.149336 L-Methionine [cytoplasm] + 0.008253 magnesium [cytoplasm] + 0.000223 5,10-Methylenetetrahydrofolate [cytoplasm] + 0.000658 Mn2+ [cytoplasm] + 7e-06 Molybdate [cytoplasm] + 7e-06 molybdopterin cytosine dinucleotide [cytoplasm] + 7e-06 molybdopterin guanine dinucleotide [cytoplasm] + 0.000223 Menaquinol 8 [cytoplasm] + 0.001345 two linked disacharide tripeptide murein units (uncrosslinked, middle of chain) [periplasm] + 0.000605 two disacharide linked murein units, tripeptide crosslinked tetrapeptide (A2pm->D-ala) (middle of chain) [periplasm] + 0.005381 two linked disacharide tetrapeptide murein units (uncrosslinked, middle of chain) [periplasm] + 0.005448 two disacharide linked murein units, tetrapeptide corsslinked tetrapeptide (A2pm->D-ala) (middle of chain) [periplasm] + 0.000673 three disacharide linked murein units (tetrapeptide crosslinked tetrapeptide (A2pm->D-ala) & tetrapeptide corsslinked tetrapeptide (A2pm->D-ala)) (middle of chain) [periplasm] + 0.001787 NAD+ [cytoplasm] + 4.5e-05 NADH [cytoplasm] + 0.000112 NADP+ [cytoplasm] + 0.000335 NADPH [cytoplasm] + 0.012379 Ammonium [cytoplasm] + 0.000307 nickel [cytoplasm] + 0.012366 phosphatidylethanolamine (dihexadecanoyl, n-C16:0) [cytoplasm] + 0.031798 phosphatidylethanolamine (dihexadecanoyl, n-C16:0) [periplasm] + 0.009618 phosphatidylethanolamine (dihexadec-9enoyl, n-C16:1) [cytoplasm] + 0.024732 phosphatidylethanolamine (dihexadec-9enoyl, n-C16:1) [periplasm] + 0.004957 phosphatidylethanolamine (dioctadec-11-enoyl, n-C18:1) [cytoplasm] + 0.012747 phosphatidylethanolamine (dioctadec-11-enoyl, n-C18:1) [periplasm] + 0.005707 Phosphatidylglycerol (dihexadecanoyl, n-C16:0) [cytoplasm] + 0.004892 Phosphatidylglycerol (dihexadecanoyl, n-C16:0) [periplasm] + 0.004439 Phosphatidylglycerol (dihexadec-9-enoyl, n-C16:1) [cytoplasm] + 0.003805 Phosphatidylglycerol (dihexadec-9-enoyl, n-C16:1) [periplasm] + 0.002288 Phosphatidylglycerol (dioctadec-11-enoyl, n-C18:1) [cytoplasm] + 0.001961 Phosphatidylglycerol (dioctadec-11-enoyl, n-C18:1) [periplasm] + 0.180021 L-Phenylalanine [cytoplasm] + 0.000223 Protoheme [cytoplasm] + 0.214798 L-Proline [cytoplasm] + 0.03327 Putrescine [cytoplasm] + 0.000223 Pyridoxal 5'-phosphate [cytoplasm] + 0.000223 Ubiquinol-8 [cytoplasm] + 0.000223 Riboflavin [cytoplasm] + 0.209684 L-Serine [cytoplasm] + 0.000223 Siroheme [cytoplasm] + 0.004126 Sulfate [cytoplasm] + 0.006744 Spermidine [cytoplasm] + 9.8e-05 Succinyl-CoA [cytoplasm] + 0.000223 5,6,7,8-Tetrahydrofolate [cytoplasm] + 0.000223 Thiamine diphosphate [cytoplasm] + 0.246506 L-Threonine [cytoplasm] + 0.055234 L-Tryptophan [cytoplasm] + 0.133993 L-Tyrosine [cytoplasm] + 5.5e-05 Undecaprenyl diphosphate [cytoplasm] + 0.140101 UTP [cytoplasm] + 0.411184 L-Valine [cytoplasm] + 0.000324 Zinc [cytoplasm] -> 53.95 ADP [cytoplasm] + 53.95 H+ [cytoplasm] + 53.9459 Phosphate [cytoplasm] + 0.749831 Diphosphate [cytoplasm]

9. Phosphonate hydrogenase (periplasm) (PPTHpp)
   H2O + Phosphonate -> H2 + Phosphate  (periplasm)
   Genes: phoA

10. superoxide dismutase (SPODMpp), EC 1.15.1.1
   2 H+ + 2 Superoxide anion -> Hydrogen peroxide + O2  (periplasm)
   Genes: sodC Closed in the default model.

11. TKS1 reaction 1 (TKS1)
   H+ + Hexanoyl-CoA (n-C6:0CoA) + Malonyl-CoA -> 3-Oxooctanoyl-CoA + CO2 + CoA  (cytoplasm)
   Genes: TKS_G

12. TKS1 reaction 2 (TKS2)
   3-Oxooctanoyl-CoA + H+ + Malonyl-CoA -> 3,5-dioxodecanoyl-CoA + CO2 + CoA  (cytoplasm)
   Genes: TKS_G

13. TKS1 reaction 3 (TKS3)
   3,5-dioxodecanoyl-CoA + 5 H+ + Malonyl-CoA -> 3,5,7-trioxododecanoyl-CoA + CO2 + CoA  (cytoplasm)
   Genes: TKS_G

14. Olivetol synthesis (oliv1)
   3,5,7-trioxododecanoyl-CoA <-> CO2 + CoA + 4 H+ + Olivetol  (cytoplasm)
   Genes: TKS_G

15. Olivetolic acid cyclase (OAC)
   3,5,7-trioxododecanoyl-CoA -> CoA + 4 H+ + Olivetolic acid  (cytoplasm)
   Genes: OAC_G

16. Cannabigerolic acid synthase (CBGAS)
   Geranyl diphosphate + Olivetolic acid -> Cannabinogerolic acid + Diphosphate  (cytoplasm)
   Genes: CBGAS_G

17. Tetrahydrocannabinolic acid synthase (THCAS)
   Cannabinogerolic acid + O2 -> Hydrogen peroxide + Tetrahydrocannabinolic acid  (cytoplasm)
   Genes: THCAS_G

18. Cannabidiolic acid synthase (CBDAS)
   Cannabinogerolic acid + O2 -> Cannabidiolic acid + Hydrogen peroxide  (cytoplasm)
   Genes: CBDAS_G

19. 35docoa hydrolysis (docoaH)
   3,5-dioxodecanoyl-CoA + 2 CO2 + H2O <-> CoA + Hexanoyl triacetic acid lactone + 2 O2  (cytoplasm)

20. 3oocoa hydrolysis (oocoaH)
   3-Oxooctanoyl-CoA + 2 CO2 + H2O <-> CoA + 2 O2 + Pentyl diacetic acid lactone  (cytoplasm)